gapfilled_cpd00003_c0 (C-CoMP-STC/GEM-mit1002): Phenylalanine, tyrosine and tryptophan biosynthesis
Organism: an organism or community that the file does not name
20 reactions and 17 genes.
The model file names no subsystems; reactions are grouped by the subsystem or pathway that their identifiers have in BiGG, VMH, KEGG or MetaCyc, so a group may be only a fragment of its pathway.

- ATP + Shikimate -> ADP + H+ + 3-phosphoshikimate in the cytosol. ATP:shikimate 3-phosphotransferase (EC 2.7.1.71), encoded by 432.
- Phosphoenolpyruvate + 3-phosphoshikimate <-> Phosphate + 5-O--1-Carboxyvinyl-3-phosphoshikimate in the cytosol. Phosphoenolpyruvate:3-phosphoshikimate 5-O-(1-carboxyvinyl)-transferase (EC 2.5.1.19), encoded by 1275 or 2106.
- 5-O--1-Carboxyvinyl-3-phosphoshikimate -> Phosphate + Chorismate in the cytosol. 5-O-(1-Carboxyvinyl)-3-phosphoshikimate phosphate-lyase (chorismate-forming) (EC 4.2.3.5), encoded by 1194.
- L-Glutamine + Chorismate -> Pyruvate + L-Glutamate + H+ + Anthranilate in the cytosol. Chorismate pyruvate-lyase (amino-accepting) (EC 4.1.3.27), encoded by 1377 and 1376.
- Anthranilate + PRPP -> PPi + H+ + N-5-phosphoribosyl-anthranilate in the cytosol. N-(5-Phospho-D-ribosyl)anthranilate:pyrophosphate phosphoribosyl-transferase (EC 2.4.2.18), encoded by 1375.
- N-5-phosphoribosyl-anthranilate <-> 1-(2-carboxyphenylamino)-1-deoxyribulose 5-phosphate in the cytosol. N-(5-Phospho-beta-D-ribosyl)anthranilate ketol-isomerase (EC 5.3.1.24), encoded by 1374.
- H+ + 1-(2-carboxyphenylamino)-1-deoxyribulose 5-phosphate -> H2O + CO2 + Indoleglycerol phosphate in the cytosol. 1-(2-Carboxyphenylamino)-1-deoxy-D-ribulose-5-phosphate carboxy-lyase(cyclizing) (EC 4.1.1.48), encoded by 1374.
- Indoleglycerol phosphate <-> Glyceraldehyde3-phosphate + indol in the cytosol. (1S,2R)-1-C-(indol-3-yl)glycerol 3-phosphate D-glyceraldehyde-3-phosphate-lyase (EC 4.1.2.8, 4.2.1.20), encoded by 1373 and 1372.
- L-Serine + indol -> H2O + L-Tryptophan in the cytosol. L-serine hydro-lyase (adding indole; L-tryptophan-forming) (EC 4.2.1.122, 4.2.1.20), encoded by 1373 and 1372.
- Chorismate -> Prephenate in the cytosol. Chorismate pyruvatemutase (EC 5.4.99.5), encoded by 1276 or 1275 or 1276.
- NAD + Prephenate -> NADH + CO2 + p-hydroxyphenylpyruvate in the cytosol. Prephenate:NAD+ oxidoreductase(decarboxylating) (EC 1.3.1.12), encoded by 1275 or 2106.
- NADP + Prephenate -> NADPH + CO2 + p-hydroxyphenylpyruvate in the cytosol. Prephenate:NADP+ oxidoreductase(decarboxylating) (EC 1.3.1.13), encoded by 1275.
- H+ + Prephenate -> H2O + CO2 + Phenylpyruvate in the cytosol. prephenate hydro-lyase (decarboxylating; phenylpyruvate-forming) (EC 4.2.1.51, 4.2.1.91), encoded by 1276 or 1276 or 1275.
- NH3 + Chorismate -> H2O + Pyruvate + H+ + Anthranilate in the cytosol. chorismate pyruvate-lyase (amino-accepting; anthranilate-forming) (EC 4.1.3.27), encoded by 1377 and 1376.
- NADP + Shikimate <-> NADPH + H+ + 3-Dehydroshikimate in the cytosol. Shikimate:NADP+ 3-oxidoreductase (EC 1.1.1.25, 1.1.1.282), encoded by 28.
- 3-Dehydroshikimate -> H2O + Protocatechuate in the cytosol. 3-Dehydroshikimate hydro-lyase (EC 4.2.1.118), encoded by 1984.
- H2O + Phosphoenolpyruvate + D-Erythrose4-phosphate -> Phosphate + DAHP in the cytosol. Phosphoenolpyruvate:D-erythrose-4-phosphate C-(1-carboxyvinyl)transferase (phosphate hydrolysing, 2-carboxy-2-oxoethyl-forming) (EC 2.5.1.54, 4.1.2.15), encoded by 1343 and 1274.
- DAHP -> Phosphate + 5-Dehydroquinate in the cytosol. 2-Dehydro-3-deoxy-D-arabino-heptonate 7-phosphate phosphate-lyase (cyclyzing) (EC 4.2.3.4), encoded by 431.
- 5-Dehydroquinate -> H2O + 3-Dehydroshikimate in the cytosol. 3-Dehydroquinate hydro-lyase (EC 4.2.1.10), encoded by 3820.
- NAD + Pretyrosine -> NADH + CO2 + L-Tyrosine in the cytosol. L-arogenate:NAD+ oxidoreductase (EC 1.3.1.43, 1.3.1.79), encoded by 1275.